One subsystem of 1496.5984.PATRIC.KEGGprot.bhi (csbl/cdifficile_diet_interactions), a genome-scale metabolic model of an organism or community that the file does not name: 7 reactions and 17 genes.
The model file names no subsystems; reactions are grouped by the subsystem or pathway that their identifiers have in BiGG, VMH, KEGG or MetaCyc, so a group may be only a fragment of its pathway.
The model names genes by KEGG entries, such as amij:EQM06_11510. These are probably homologs, not this organism's own genes.

reaction | equation | compartment | EC | gene rule | PMID
ethylnitronate:oxygen 2-oxidoreductase (nitrite-forming) | Ethylnitronate + FMNH2 + O2 + H+ <=> Nitrite + H2O + FMN + Acetaldehyde | cytosol | 1.13.12.16 | amij:EQM06_11510 or pdc:CDIF630_02349 | -
Ferredoxin--Nitrite Reductase | 7 H+ + Nitrite + 6 Reducedferredoxin <=> 2 H2O + NH3 + 6 Oxidizedferredoxin | cytosol | 1.7.7.1 | cdf:CD630_24310 | -
reduced ferredoxin:dinitrogen oxidoreductase (ATP-hydrolysing) | N2 + 16 H2O + 16 ATP + 8 Reducedferredoxin <=> H2 + 16 ADP + 16 Phosphate + 2 NH3 + 6 H+ + 8 Oxidizedferredoxin | cytosol | 1.18.6.1 | mzi:HWN40_01995 | -
ammonium-hydroxide:NADP+ oxidoreductase | 3 NADH + 4 H+ + Nitrite => NH4OH + H2O + 3 NAD | cytosol | 1.7.1.4 | cad:Curi_c17840 or cbj:H04402_01403 or ctc:CTC_02521 or fva:FV113G1_06790 | -
Nitrile aminohydrolase | R-CN + 2 H2O <=> NH3 + Carboxylic acid | cytosol | 3.5.5.1, 3.5.5.2, 3.5.5.5 | cdf:CD630_28420 or lrs:PX52LOC_04805 | -
Hydroxylamine Reductase (Nadh) | Hydroxylamine + NADH + 2 H+ => H2O + NAD + NH3 | cytosol | 1.7.1.10, 1.7.99.1 | cdf:CD630_21680 | -
ATP:carbamate phosphotransferase | Carbamate + ATP <=> ADP + Carbamoylphosphate | cytosol | 2.7.2.2 | haxi:HAALTHF_04080n or cdf:CD630_35910 or cdf:CD630_35900 or ctc:CTC_01706 or cdf:CD630_35890 or cdf:CD630_35880 | -

Subsystem: Nitrogen metabolism